2015_05_07_model (marichards/methanococcus): Histidine metabolism
Organism: an organism or community that the file does not name
10 reactions and 12 genes.
The model file names no subsystems; reactions are grouped by the subsystem or pathway that their identifiers have in BiGG, VMH, KEGG or MetaCyc, so a group may be only a fragment of its pathway.

1. 5-Amino-2-oxopentanoate:2-oxoglutarate aminotransferase, EC 2.6.1.9
   2-Oxoglutarate + L-histidinol-phosphate <-> L-Glutamate + imidazole_acetol-phosphate  (cytosol)
   Genes: mmp1216 and mmp1527

2. 1-(5-Phospho-D-ribosyl)-ATP:pyrophosphate phosphoribosyl-transferase, EC 2.4.2.17
   ATP + PRPP -> PPi + Phosphoribosyl-ATP  (cytosol)
   Genes: mmp0947

3. Phosphoribosyl-ATP pyrophosphohydrolase, EC 3.6.1.31
   H2O + Phosphoribosyl-ATP -> PPi + Phosphoribosyl-AMP  (cytosol)
   Genes: mmp0280 and mmp0051

4. 1-(5-phospho-D-ribosyl)-AMP 1,6-hydrolase, EC 3.5.4.19
   H2O + Phosphoribosyl-AMP <-> phosphoribosylformiminoaicar-phosphate  (cytosol)
   Genes: mmp0280 and mmp0051

5. N-(5'-Phospho-D-ribosylformimino)-5-amino-1-, EC 5.3.1.16
   phosphoribosylformiminoaicar-phosphate <-> phosphoribulosylformimino-AICAR-phosphate  (cytosol)
   Genes: mmp0417

6. Imidazole-glycerol-3-phosphate synthase, EC 2.4.2.-, 4.1.3.-, 4.3.2.10
   L-Glutamine + phosphoribulosylformimino-AICAR-phosphate -> H + L-Glutamate + AICAR + D-erythro-imidazol-glycerol-phosphate  (cytosol)
   Genes: (mmp0256 or mmp1082) and (mmp1722 or mmp1083)

7. D-erythro-1-(Imidazol-4-yl)glycerol 3-phosphate hydro-lyase, EC 4.2.1.19
   D-erythro-imidazol-glycerol-phosphate -> H2O + imidazole_acetol-phosphate  (cytosol)
   Genes: mmp0548

8. L-Histidinol-phosphate phosphohydrolase, EC 3.1.3.15
   H2O + L-histidinol-phosphate -> H + Phosphate + L-Histidinol  (cytosol)
   Genes: mmp0548

9. L-Histidinol:NAD+ oxidoreductase, EC 1.1.1.23
   NAD + L-Histidinol <-> H + NADH + L-Histidinal  (cytosol)
   Genes: mmp0968

10. L-Histidinal:NAD+ oxidoreductase, EC 1.1.1.23
   H2O + NAD + L-Histidinal -> 2 H + NADH + L-Histidine  (cytosol)
   Genes: mmp0968